formate assimilation into 5,10-methylenetetrahydrofolate in an organism or community that the file does not name
Subsystem of GCA_000156175.1 (dienerlab/2026_strain_course), a genome-scale metabolic model of an organism or community that the file does not name. It holds 3 reactions and 2 genes.

- ATP + Formate + Tetrahydrofolate → Phosphate + ADP + 10-Formyltetrahydrofolate in the cytosol. Formate:tetrahydrofolate ligase (ADP-forming) (EC 6.3.4.3), encoded by GG692710_1_31.
- H2O + 5-10-Methenyltetrahydrofolate ⇌ H+ + 10-Formyltetrahydrofolate in the cytosol. 5,10-Methenyltetrahydrofolate 5-hydrolase(decyclizing) (EC 3.5.4.9), encoded by GG692710_1_32.
- NADP + 5-10-Methylenetetrahydrofolate ⇌ NADPH + 5-10-Methenyltetrahydrofolate in the cytosol. 5,10-methylenetetrahydrofolate:NADP+ oxidoreductase (EC 1.5.1.5), encoded by GG692710_1_32.